Anaplerotic Reactions in an organism or community that the file does not name
Subsystem of SRR9275443.asm1 (Gibbons-Lab/2021_microbiome_course_data), a genome-scale metabolic model of an organism or community that the file does not name. It holds 4 reactions and 5 genes.
The model file names no subsystems; reactions are grouped by the subsystem or pathway that their identifiers have in BiGG, VMH, KEGG or MetaCyc, so a group may be only a fragment of its pathway.

- L-Malate + NADP+ → CO2 + NADPH + Pyruvate in the cytosol. Malic enzyme (NADP) (EC 1.1.1.40), encoded by k141_19_14. Rhea 18253, 18254; KEGG R00216; MetaNetX MNXR101443.
- H2O + Diphosphate → H+ + 2 Phosphate in the cytosol. Inorganic diphosphatase (EC 3.6.1.1), encoded by k141_19_62 or k141_27_47 or k141_43_15. Rhea 24576, 24577; KEGG R00004; MetaNetX MNXR100808.
- H2O + Inorganic triphosphate → H+ + Phosphate + Diphosphate in the cytosol. Inorganic triphosphatase (EC 3.6.1.25), encoded by k141_19_62 or k141_43_15. Rhea 14157, 14158; KEGG R00138; MetaNetX MNXR103069.
- CO2 + H2O + Phosphoenolpyruvate → H+ + Oxaloacetate + Phosphate in the cytosol. Phosphoenolpyruvate carboxylase (EC 4.1.1.31), encoded by k141_8_33. Rhea 23072, 23073; KEGG R00345; MetaNetX MNXR103096.